One subsystem of SRR9275564.asm1 (Gibbons-Lab/2021_microbiome_course_data), a genome-scale metabolic model of an organism or community that the file does not name: 6 reactions and 6 genes.
The model file names no subsystems; reactions are grouped by the subsystem or pathway that their identifiers have in BiGG, VMH, KEGG or MetaCyc, so a group may be only a fragment of its pathway.

reaction | equation | compartment | EC | gene rule | PMID
ABG4t2 | 4-aminobenzoate-glutamate [extracellular space] + H+ [extracellular space] => 4-aminobenzoate-glutamate [cytosol] + H+ [cytosol] | several | - | k141_152_4 | -
CAt6 | Calcium [cytosol] + Sodium [extracellular space] <=> Calcium [extracellular space] + Sodium [cytosol] | several | - | k141_362_37 | -
GALt2_3 | Beta D-Galactose [extracellular space] + H+ [extracellular space] => Beta D-Galactose [cytosol] + H+ [cytosol] | several | - | - | -
NAt6 | H+ [extracellular space] + Sodium [extracellular space] => H+ [cytosol] + Sodium [cytosol] | several | - | k141_202_25 or k141_301_125 | -
D sorbitol transport in via proton symport | H+ [extracellular space] + D-Sorbitol [extracellular space] => H+ [cytosol] + D-Sorbitol [cytosol] | several | - | k141_245_36 | -
Major Facilitator(MFS) TCDB:2.A.1.14.6 | Sodium [extracellular space] + Phosphate [extracellular space] => Sodium [cytosol] + Phosphate [cytosol] | several | - | k141_180_15 | -

Genes: k141_152_4, k141_362_37, k141_202_25, k141_301_125, k141_245_36, k141_180_15

Subsystem: Secondary transporters